# De Novo Triacylglycerol Biosynthesis TG(i-22:0/18:0/20:0) (PW166826)

Organism: Bos taurus
Category: Metabolic
Propagated by homology from PW042695

## Description
A triglyceride (TG, triacylglycerol, TAG, or triacylglyceride) is an ester derived from glycerol and three fatty acids. Triglycerides are the main constituents of body fat in humans and other animals, as well as vegetable fat. They are also present in the blood to enable the bidirectional transference of adipose fat and blood glucose from the liver, and are a major component of human skin oils. (Wikipedia) De novo biosynthesis of triglycerides is also known as the phosphatidic acid pathway, and it is mainly associated with the liver and adipose tissue. All membrane-localized enzymes are coloured dark green in the image. First, dihydroxyacetone phosphate (or glycerone phosphate) from glycolysis is used by the cytosolic enzyme glycerol-3-phosphate dehydrogenase [NAD(+)] to synthesize sn-glycerol 3-phosphate. Second, the mitochondrial outer membrane enzyme glycerol-3-phosphate acyltransferase esterifies an acyl-group to the sn-1 position of sn-glycerol 3-phosphate to form 1-acyl-sn-glycerol 3-phosphate (lysophosphatidic acid or LPA). The next three steps are localized to the endoplasmic reticulum membrane. The enzyme 1-acyl-sn-glycerol-3-phosphate acyltransferase converts LPA into phosphatidic acid (1,2-diacyl-sn-glycerol 3-phosphate) by esterifying an acyl-group to the sn-2 position of the glycerol backbone. Next, magnesium-dependent phosphatidate phosphatase catalyzes the conversion of phosphatidic acid into diacylglycerol. Last, the enzyme diacylglycerol O-acyltransferase synthesizes triacylglycerol from diacylglycerol and a fatty acyl-CoA.

## Reactions among these elements
1. Dihydroxyacetone phosphate + NADH => Glycerol 3-phosphate + NAD; catalyst: Glycerol-3-phosphate dehydrogenase [NAD(+)], cytoplasmic (GPD1)
2. Isodocosanoyl-CoA + Glycerol 3-phosphate => Coenzyme A + LysoPA(i-22:0/0:0); catalyst: Glycerol-3-phosphate acyltransferase (GNPAT)
3. LysoPA(i-22:0/0:0) + Stearoyl-CoA => Coenzyme A + PA(i-22:0/18:0); catalyst: 1-Acyl-sn-glycerol-3-phosphate acyltransferase (AGPAT1)
4. PA(i-22:0/18:0) + Water => DG(i-22:0/18:0/0:0) + Phosphate; catalyst: Phosphatidate phosphatase
5. DG(i-22:0/18:0/0:0) + Eicosanoyl-CoA => TG(i-22:0/18:0/20:0) + Coenzyme A; catalyst: Diacylglycerol O-acyltransferase

## Proteins
Glycerol-3-phosphate dehydrogenase [NAD(+)], cytoplasmic (GPD1, Q5EA88)

## Metabolites
Coenzyme A; DG(i-22:0/18:0/0:0); Dihydroxyacetone phosphate; Eicosanoyl-CoA; Glycerol 3-phosphate; Hydrogen Ion; Isodocosanoyl-CoA; LysoPA(i-22:0/0:0); NAD; NADH; PA(i-22:0/18:0); Phosphate; Stearoyl-CoA; TG(i-22:0/18:0/20:0); Water